Propanoate metabolism in Hyperthermus butylicus (strain DSM 5456 / JCM 9403)
Subsystem of Path2Models BMID000000140823, a genome-scale metabolic model of Hyperthermus butylicus (strain DSM 5456 / JCM 9403). It holds 7 reactions and 14 genes.
The model assigns no subsystems; reactions are grouped by the KEGG pathway of their KEGG reaction, so a group may be only a fragment of its pathway. Arrows are two-way because the pipeline did not curate directions.

1. beta-alanine:2-oxoglutarate aminotransferase (MNXR32735_i), EC 2.6.1.19, 2.6.1.55
   3-oxopropanoate + L-glutamate <=> beta-alanine zwitterion + 2-oxoglutarate  (intracellular)
   Genes: HBUT_RS04595 or MetaCyc_GC56_873_MONOMER

2. L-Alanine:3-oxopropanoate aminotransferase (MNXR738_i), EC 2.6.1.18
   3-oxopropanoate + L-alanine zwitterion <=> beta-alanine zwitterion + pyruvate  (intracellular)
   Genes: HBUT_RS04595

3. Propanoate:CoA ligase (ADP-forming) (MNXR359_i), EC 6.2.1.13
   ADP + propionyl-CoA(4-) + phosphate <=> CoA + ATP + propionate  (intracellular)
   Genes: HBUT_RS00785 or HBUT_RS06985 or HBUT_RS06990

4. 2-oxobutanoate:ferredoxin 2-oxidoreductase (CoA-propanoylating) (MNXR6978_i), EC 1.2.7.1, 1.2.7.2
   2 H(+) + CO(2) + 2 reduced ferredoxin + propionyl-CoA(4-) <=> CoA + 2-oxobutanoate + 2 oxidized ferredoxin  (intracellular)
   Genes: HBUT_RS03465 or HBUT_RS03470 or HBUT_RS03475 or porB or porB or HBUT_RS03820 or HBUT_RS03825 or HBUT_RS03830

5. 3-Hydroxypropionyl-CoA hydro-lyase (MNXR4458_i), EC 4.2.1.116, 4.2.1.17
   H2O + acryloyl-CoA(4-) <=> 3-hydroxypropanoyl-CoA(4-)  (intracellular)

6. Succinate:CoA ligase (ADP-forming) (MNXR4958_i), EC 6.2.1.4, 6.2.1.5
   ADP + phosphate + succinyl-CoA(5-) <=> CoA + succinate(2-) + ATP  (intracellular)
   Genes: sucD or sucC

7. Succinate:CoA ligase (GDP-forming) (MNXR55927_i), EC 6.2.1.4
   H(+) + CoA + succinate(2-) + GTP <=> GDP(2-) + phosphate + succinyl-CoA(5-)  (intracellular)
   Genes: sucD or sucC

Genes: sucD, sucC, HBUT_RS04595, MetaCyc_GC56_873_MONOMER, HBUT_RS00785, HBUT_RS06985, HBUT_RS06990, HBUT_RS03465, HBUT_RS03470, HBUT_RS03475, porB, HBUT_RS03820, HBUT_RS03825, HBUT_RS03830